One subsystem of AGORA2 Bacillus cereus HuB1 1, a genome-scale metabolic model of Bacillus cereus HuB1 1, version 2.01: 36 reactions and 64 genes.

- H2O + Salicin 6-phosphate -> 2-(Hydroxymethyl)phenol + D-Glucose 6-phosphate in the cytosol. 6-phospho-beta-glucosidase (EC 3.2.1.86), encoded by WP_000145762.1 or IGE_RS02825. MetaNetX MNXR68225.
- D-Glucose 6-phosphate <-> beta-D-glucose 6-phosphate in the cytosol. alpha-D-Glucose 6-phosphate ketol-isomerase (EC 5.3.1.9), encoded by WP_000103664.1 or IGE_RS04255. MetaNetX MNXR69084.
- beta-D-glucose 6-phosphate <-> D-Fructose 6-phosphate in the cytosol. beta-D-Glucose 6-phosphate ketol-isomerase (EC 5.3.1.9), encoded by WP_000103664.1 or IGE_RS04255. MetaNetX MNXR82946.
- ATP + D-Fructose 6-phosphate -> ADP + D-Fructose 1,6-bisphosphate + H+ in the cytosol. Phosphofructokinase (EC 2.7.1.11), encoded by 1053207.3.1129_22.peg. MetaNetX MNXR102507.
- D-Fructose 1,6-bisphosphate <-> Dihydroxyacetone phosphate + Glyceraldehyde 3-phosphate in the cytosol. Fructose-Bisphosphate Aldolase (EC 4.1.2.13), encoded by 1053207.3.398_5.peg. Rhea 14732; KEGG R01068; MetaNetX MNXR99459.
- Dihydroxyacetone phosphate <-> Glyceraldehyde 3-phosphate in the cytosol. Triose-Phosphate Isomerase (EC 5.3.1.1), encoded by 1053207.3.618_45.peg. KEGG R01015; MetaNetX MNXR104918.
- Glyceraldehyde 3-phosphate + H2O + NADP+ -> 3-Phospho-D-glycerate + 2 H+ + NADPH in the cytosol. glyceraldehyde-3-phosphate dehydrogenase (NADP+) irreversible, encoded by IGE_RS23410.
- 3-Phospho-D-glycerate + ATP <-> 3-Phospho-D-glyceroyl phosphate + ADP in the cytosol. Phosphoglycerate Kinase (EC 2.7.2.3), encoded by 1053207.3.617_30.peg. Rhea 14804; KEGG R01512; MetaNetX MNXR102538.
- 3-Phospho-D-glyceroyl phosphate <-> 2,3-bisphosphonato-D-glycerate(5-) + H+ in the cytosol. Diphosphoglyceromutase (EC 5.4.2.4), encoded by IGE_RS07305. MetaNetX MNXR97765.
- Glyceraldehyde 3-phosphate + NAD+ + phosphate <-> 3-Phospho-D-glyceroyl phosphate + H+ + NADH in the cytosol. Glyceraldehyde-3-Phosphate Dehydrogenase (EC 1.2.1.12, 1.2.1.59), encoded by 1053207.3.616_11.peg. Rhea 10303; KEGG R01061; MetaNetX MNXR100040.
- Glyceraldehyde 3-phosphate + NADP+ + phosphate <-> 3-Phospho-D-glyceroyl phosphate + H+ + NADPH in the cytosol. D-Glyceraldehyde-3-phosphate:NADP+ oxidoreductase(phosphorylating) (EC 1.2.1.13, 1.2.1.59), encoded by 1053207.3.1146_15.peg or 1053207.3.4781_12.peg. MetaNetX MNXR50925.
- D-Glycerate 2-phosphate <-> 3-Phospho-D-glycerate in the cytosol. Phosphoglycerate Mutase (EC 5.4.2.1, 5.4.2.11, 5.4.2.12), encoded by 1053207.3.3312_33.peg or 1053207.3.619_34.peg. Rhea 15904; KEGG R01518; MetaNetX MNXR102547.
- D-Fructose 1,6-bisphosphate + H2O -> D-Fructose 6-phosphate + phosphate in the cytosol. Fructose-Bisphosphatase (EC 3.1.3.11), encoded by 1053207.3.400_10.peg or 1053207.3.765_10.peg. MetaNetX MNXR99465.
- D-Glucose 6-phosphate <-> D-Fructose 6-phosphate in the cytosol. Glucose-6-Phosphate Isomerase (EC 5.3.1.9), encoded by 1053207.3.833_27.peg. MetaNetX MNXR102535.
- D-Glucose 1-phosphate <-> D-Glucose 6-phosphate in the cytosol. Phosphoglucomutase (EC 5.4.2.2, 5.4.2.5, 5.4.2.8), encoded by WP_001104231.1. KEGG R08639; MetaNetX MNXR102548.
- H2O + Salicin 6-phosphate -> 2-(Hydroxymethyl)phenol + beta-D-glucose 6-phosphate in the cytosol. Salicin 6 phosphate glucohydrolase (EC 3.2.1.86), encoded by (WP_000145762.1 or IGE_RS02825) or (WP_000145762.1 or IGE_RS02825). MetaNetX MNXR54928.
- Arbutin 6-phosphate + H2O -> D-Glucose 6-phosphate + Hydroquinone in the cytosol. Arbutin 6-phosphate glucohydrolase (EC 3.2.1.86), encoded by IGE_RS02825 or WP_000145762.1. MetaNetX MNXR80352.
- Arbutin 6-phosphate + H2O -> beta-D-glucose 6-phosphate + Hydroquinone in the cytosol. Arbutin 6-phosphate glucohydrolase (EC 3.2.1.86), encoded by (WP_000145762.1 or IGE_RS02825) or (WP_000145762.1 or IGE_RS02825). MetaNetX MNXR79708.
- Ethanol + NAD+ <-> Acetaldehyde + H+ + NADH in the cytosol. alcohol dehydrogenase (ethanol) (EC 1.1.1.1, 1.1.1.71), encoded by (WP_000438845.1 or WP_000901736.1 or IGE_RS15025 or IGE_RS06800 or WP_000645270.1 or WP_000644518.1 or IGE_RS17245 or WP_001158665.1) or (WP_001158665.1 or WP_000644518.1 or IGE_RS17245 or WP_000645270.1 or IGE_RS15025 or IGE_RS06800 or WP_000901736.1 or WP_000438845.1). Rhea 25293; KEGG R00754; MetaNetX MNXR95725.
- Acetaldehyde + H2O + NAD+ -> Acetate + 2 H+ + NADH in the cytosol. Aldehyde Dehydrogenase (Acetaldehyde, NAD) (EC 1.2.1.3, 1.2.1.5), encoded by WP_000716481.1 or IGE_RS10815 or IGE_RS21525 or WP_000028384.1. Rhea 25297; KEGG R00710; MetaNetX MNXR95749.
- Acetate + ATP + CoA -> Acetyl-CoA + AMP + Diphosphate in the cytosol. Acetyl Coenzyme A Synthetase (EC 6.2.1.1), encoded by IGE_RS05405. Rhea 23179; KEGG R00235; MetaNetX MNXR95413.
- S-Acetyldihydrolipoamide + CoA <-> Acetyl-CoA + dihydrolipoamide in the cytosol. pyruvate dehydrogenase (dihydrolipoamide) reversible (EC 2.3.1.12), encoded by IGE_RS08780 or IGE_RS14400. MetaNetX MNXR55828.
- dihydrolipoamide + NAD+ -> H+ + lipoamide + NADH in the cytosol. pyruvate dehydrogenase (dihydrolipoamide dehydrogenase) (EC 1.8.1.4), encoded by IGE_RS07820 or IGE_RS08785 or IGE_RS14405. MetaNetX MNXR55548.
- Acetaldehyde + Thiamine diphosphate <-> Hydroxy ethyl Thiamin diphosphate in the cytosol. Thiamin diphosphate carboxylase, encoded by IGE_RS16295 or IGE_RS16295. MetaNetX MNXR73687.
- D-Glyceraldehyde + H2O + NAD+ -> D-glycerate + 2 H+ + NADH in the cytosol. aldehyde dehydrogenase D glyceraldehyde NAD, encoded by WP_000028384.1 or IGE_RS21525 or WP_000716481.1 or IGE_RS10815.
- 6-Phospho-beta-D-glucosyl-(1,4)-D-glucose + H2O -> D-Glucose 6-phosphate + D-glucose in the cytosol. 6-phospho-beta-glucosidase (EC 3.2.1.86), encoded by (IGE_RS02825 or WP_000145762.1) or (WP_000145762.1 or IGE_RS02825). MetaNetX MNXR93692.
- ATP + D-glucose -> ADP + D-Glucose 6-phosphate + H+ in the cytosol. Hexokinase (D-Glucose:ATP) (EC 2.7.1.1, 2.7.1.2), encoded by WP_000391701.1 or IGE_RS07325. Rhea 17828; KEGG R00299; MetaNetX MNXR100612.
- D-Glycerate 2-phosphate <-> H2O + Phosphoenolpyruvate in the cytosol. Enolase (EC 4.2.1.11), encoded by 1053207.3.620_3.peg. Rhea 10167; KEGG R00658; MetaNetX MNXR97932.
- ADP + H+ + Phosphoenolpyruvate -> ATP + Pyruvate in the cytosol. Pyruvate Kinase (EC 2.7.1.40), encoded by 1053207.3.1130_36.peg or 1053207.3.2420_36.peg. Rhea 18160; KEGG R00200; MetaNetX MNXR103371.
- L-lactate + NAD+ <-> H+ + NADH + Pyruvate in the cytosol. L-Lactate Dehydrogenase (EC 1.1.1.27), encoded by (IGE_RS03755 or IGE_RS04310 or WP_000820647.1 or IGE_RS18735 or WP_000715346.1 or WP_000715322.1) or (WP_000820647.1 or IGE_RS18735 or WP_000715346.1 or WP_000715322.1 or IGE_RS03755 or IGE_RS04310). Rhea 23447; KEGG R00703; MetaNetX MNXR101040.
- ATP + H2O + Pyruvate -> AMP + 2 H+ + Phosphoenolpyruvate + phosphate in the cytosol. phosphoenolpyruvate synthase (EC 2.7.9.2), encoded by IGE_RS12845 or WP_000094217.1. MetaNetX MNXR4414.
- ATP + D-Fructose 1-phosphate -> ADP + D-Fructose 1,6-bisphosphate + H+ in the cytosol. fructose-1-phosphate kinase (EC 2.7.1.56), encoded by (WP_000640853.1 or IGE_RS10045) and unknown gene. MetaNetX MNXR2301.
- ATP + D-Glucose 1-phosphate + H+ -> ADP alpha-D-glucoside(2-) + Diphosphate in the cytosol. glucose-1-phosphate adenylyltransferase (EC 2.7.7.27), encoded by IGE_RS04335 and (WP_000057604.1 or WP_000504162.1 or IGE_RS04330). MetaNetX MNXR33815.
- ATP + beta D-glucose -> ADP + beta-D-glucose 6-phosphate + H+ in the cytosol. ATPD-glucose 6-phosphotransferase (EC 2.7.1.1), encoded by WP_000391701.1 or IGE_RS07325. MetaNetX MNXR5673.
- 3-Phospho-D-erythronate <-> H2O + Phosphoenol-4-deoxy-3-tetrulosonate in the cytosol. 3-Phospho-D-erythronate hydro-lyase, encoded by WP_000403310.1 or IGE_RS04410.
- ATP + D-Tagatose 6-phosphate -> ADP + H+ + D-Tagatose 1,6-biphosphate in the cytosol. Phosphofructokinase (EC 2.7.1.11), encoded by (unknown gene and (WP_000640853.1 or IGE_RS10045)) or IGE_RS05720 or (IGE_RS01300 or IGE_RS01305 or WP_000148218.1) or WP_002084123.1. MetaNetX MNXR4173.

Subsystem: Glycolysis/gluconeogenesis